CP015225 (sDiegoMart/coralme): Glycine and Serine Metabolism
Organism: an organism or community that the file does not name
7 reactions and 11 genes.
The model file names no subsystems; reactions are grouped by the subsystem or pathway that their identifiers have in BiGG, VMH, KEGG or MetaCyc, so a group may be only a fragment of its pathway.

reaction | equation | compartment | EC | gene rule | PMID
Phosphoglycerate dehydrogenase | NAD+ + 3-Phospho-D-glycerate => H+ + NADH + 3-Phosphohydroxypyruvate | cytosol | 1.1.1.95 | G_PA14_04110 | -
Phosphoserine phosphatase (L-serine) | H2O + O-Phospho-L-serine => Phosphate + L-Serine | cytosol | 3.1.3.3 | G_PA14_65560 | -
Glycine hydroxymethyltransferase, reversible | L-Serine + 5,6,7,8-Tetrahydrofolate <=> H2O + Glycine + 5,10-Methylenetetrahydrofolate | cytosol | 2.1.2.1 | G_PA14_33010 or G_PA14_33010 or G_PA14_60890 | -
L-serine dehydrogenase | NADP+ + L-Serine <=> H+ + NADPH + 2-Aminomalonate semialdehyde | cytosol | 1.1.1.276, 1.1.1.313 | G_PA14_64840 | -
L-serine deaminase | L-Serine => Ammonium + Pyruvate | cytosol | 4.3.1.15, 4.3.1.17, 4.3.1.19 | G_PA14_71060 or G_PA14_33030 | -
Sarcosine oxidase | H2O + O2 + Sarcosine => Hydrogen peroxide + Formaldehyde + Glycine | cytosol | 1.5.3.1 | G_PA14_71470 and G_PA14_71490 and G_PA14_71500 and G_PA14_71510 | -
(S)-alpha-hydroxyglutarate dehydrogenase | NAD+ + (S)-2-Hydroxyglutarate <=> H+ + NADH + 2-Oxoglutarate | cytosol | 1.1.1.272, 1.1.1.399 | G_PA14_04110 | -

Genes: G_PA14_33010, G_PA14_60890, G_PA14_64840, G_PA14_04110, G_PA14_65560, G_PA14_71470, G_PA14_71490, G_PA14_71500, G_PA14_71510, G_PA14_71060, G_PA14_33030